Glycolysis / Gluconeogenesis in an organism or community that the file does not name
Subsystem of SRR9206446.asm1 (Gibbons-Lab/2021_microbiome_course_data), a genome-scale metabolic model of an organism or community that the file does not name. It holds 29 reactions and 47 genes.
The model file names no subsystems; reactions are grouped by the subsystem or pathway that their identifiers have in BiGG, VMH, KEGG or MetaCyc, so a group may be only a fragment of its pathway.

- Ethanol + NADP+ ⇌ Acetaldehyde + H+ + NADPH in the cytosol. Alcohol dehydrogenase (ethanol, NADP) (EC 1.1.1.1, 1.1.1.184, 1.1.1.2, 1.1.1.21, 1.1.1.71), encoded by k141_103_4 or k141_36_128.
- D-Glycerate 2-phosphate ⇌ H2O + Phosphoenolpyruvate in the cytosol. Enolase (EC 4.2.1.11), encoded by k141_103_188.
- ADP + H+ + Phosphoenolpyruvate → ATP + Pyruvate in the cytosol. Pyruvate kinase (EC 2.7.1.40), encoded by k141_122_83 or k141_129_61.
- L-Lactate + NAD+ ⇌ H+ + NADH + Pyruvate in the cytosol. L-lactate dehydrogenase (EC 1.1.1.27), encoded by k141_45_79.
- CoA + NAD+ + Pyruvate → Acetyl-CoA + CO2 + NADH in the cytosol. Pyruvate dehydrogenase (EC 1.2.1.51, 1.2.4.1, 1.8.1.4, 2.3.1.12), encoded by k141_115_72 or k141_49_29 or (k141_115_72 and k141_49_29) or (k141_115_72 and k141_49_30) or (k141_115_72 and k141_49_29 and k141_49_30) or (k141_17_31 and k141_49_29 and k141_49_30) or (k141_49_27 and k141_49_29 and k141_49_30).
- CoA + 2 Oxidized ferredoxin + Pyruvate → Acetyl-CoA + CO2 + 2 Reduced ferredoxin + H+ in the cytosol. Pyruvate-ferredoxin oxidoreductase (EC 1.2.7.1, 1.2.7.11), encoded by k141_13_9 or (k141_13_9 and k141_49_46 and k141_49_47 and k141_49_49).
- D-Glucose 1-phosphate + H2O → D-Glucose + Phosphate in the cytosol. Glucose-1-phosphatase (EC 3.1.3.10), encoded by k141_129_67.
- D-Glucose (glc__bD_c) ⇌ D-Glucose (glc__D_c) in the cytosol. Aldose 1-epimerase (glucose), encoded by k141_38_171 or k141_89_14.
- Alpha D-glucose ⇌ D-Glucose in the cytosol. GalMr_2, encoded by k141_97_2.
- ATP + D-Glucose → ADP + D-Glucose 6-phosphate + H+ in the cytosol. Hexokinase (D-glucose:ATP) (EC 2.7.1.1, 2.7.1.2), encoded by k141_110_17 or k141_38_100 or k141_52_7 or k141_83_32 or k141_88_3.
- D-Glucose 6-phosphate + H2O → D-Glucose + Phosphate in the cytosol. Glucose-6-phosphate phosphatase (EC 3.1.3.58, 3.1.3.9), encoded by k141_126_19 or k141_83_32.
- D-Glucose 6-phosphate ⇌ D-Fructose 6-phosphate in the cytosol. Glucose-6-phosphate isomerase (EC 5.3.1.9), encoded by k141_83_12.
- D-Fructose 6-phosphate ⇌ Dihydroxyacetone + Glyceraldehyde 3-phosphate in the cytosol. Fructose 6-phosphate aldolase (EC 4.1.2), encoded by k141_73_3.
- D-Fructose 1,6-bisphosphate ⇌ Dihydroxyacetone phosphate + Glyceraldehyde 3-phosphate in the cytosol. Fructose-bisphosphate aldolase (EC 4.1.2.13), encoded by k141_73_2 or k141_93_26.
- Dihydroxyacetone phosphate ⇌ Glyceraldehyde 3-phosphate in the cytosol. Triose-phosphate isomerase (EC 5.3.1.1), encoded by k141_45_95 or k141_93_46.
- Glyceraldehyde 3-phosphate + NAD+ + Phosphate ⇌ 3-Phospho-D-glyceroyl phosphate + H+ + NADH in the cytosol. Glyceraldehyde-3-phosphate dehydrogenase (EC 1.2.1.12, 1.2.1.59), encoded by k141_110_74.
- 3-Phospho-D-glycerate + ATP ⇌ 3-Phospho-D-glyceroyl phosphate + ADP in the cytosol. Phosphoglycerate kinase (EC 2.7.2.3), encoded by k141_93_46.
- Beta D glucose 6 phosphate ⇌ D-Fructose 6-phosphate in the cytosol. Glucose 6 phosphate isomerase (EC 5.3.1.9), encoded by k141_83_12.
- ATP + D-Fructose 6-phosphate → ADP + D-Fructose 1,6-bisphosphate + H+ in the cytosol. Phosphofructokinase (EC 2.7.1.11), encoded by k141_129_63 or k141_49_25 or k141_83_72.
- D-Fructose 1,6-bisphosphate + H2O → D-Fructose 6-phosphate + Phosphate in the cytosol. Fructose-bisphosphatase (EC 3.1.3.11), encoded by k141_122_42 or k141_129_67 or k141_85_45.
- Alpha-D-glucose 6 phosphate ⇌ D-Fructose 6-phosphate in the cytosol. Glucose-6-phosphateisomerase,glycosome, encoded by k141_83_12.
- Dihydrolipolprotein H2S2X + NAD+ → H+ + Lipoylprotein S2X + NADH in the cytosol. Glycine-cleavage complex (EC 1.8.1.4), encoded by k141_115_72 or k141_17_31 or (k141_115_72 and k141_18_4 and k141_85_129).
- ATP + D-Glucose 1-phosphate + H+ → ADPglucose + Diphosphate in the cytosol. Glucose-1-phosphate adenylyltransferase (EC 2.7.7.27), encoded by k141_15_23 or k141_83_120.
- ATP + Alpha D-glucose → ADP + Alpha-D-glucose 6 phosphate + H+ in the cytosol. Glucokinase/hexokinase (glc-A), encoded by k141_110_17.
- D-Glucose 1-phosphate ⇌ Alpha-D-glucose 6 phosphate in the cytosol. Phosphoglucomutase (EC 5.4.2.2, 5.4.2.5), encoded by k141_17_37.
- GTP + Oxaloacetate → CO2 + GDP + Phosphoenolpyruvate in the cytosol. Phosphoenolpyruvate carboxykinase (GTP) (EC 4.1.1.32), encoded by k141_122_31.
- D-Glycerate 2-phosphate ⇌ 3-Phospho-D-glycerate in the cytosol. Phosphoglycerate mutase (EC 5.4.2.1, 5.4.2.11, 5.4.2.12), encoded by k141_120_23 or k141_33_9 or k141_73_1.
- Glycogen C6H10O5 → Branching glycogen in the cytosol. 1,4-alpha-glucan branching enzyme (glycogen -> bglycogen) (EC 2.4.1.18), encoded by k141_63_459.
- Branching glycogen → Glycogen C6H10O5 in the cytosol. Glycogen debranching enzyme (bglycogen -> glycogen) (EC 2.4.1.18), no gene assigned.

Genes: k141_103_4, k141_36_128, k141_103_188, k141_73_3, k141_73_2, k141_93_26, k141_122_42, k141_129_67, k141_85_45, k141_83_12, k141_126_19, k141_83_32, k141_38_171, k141_89_14, k141_110_74, k141_115_72, k141_17_31, k141_18_4, k141_85_129, k141_63_459, k141_15_23, k141_83_120, k141_110_17, k141_97_2, k141_38_100, k141_52_7, k141_88_3, k141_45_79, k141_49_29, k141_49_30, k141_49_27, k141_122_31, k141_129_63, k141_49_25, k141_83_72, k141_17_37, k141_93_46, k141_120_23, k141_33_9, k141_73_1, k141_13_9, k141_49_46, k141_49_47, k141_49_49, k141_122_83, k141_129_61, k141_45_95